A KEGG organism pathway
Organism: Bacillus spizizenii TU-B-10 (Prokaryotes > Bacteria > Bacilli > Bacillus)
Derived from the reference map by orthology, which does not show that the pathway is active here.

[Reactions]
D-Ornithine <=> 5-Amino-2-oxopentanoic acid. D-Ornithine + 2-Oxo acid <=> 5-Amino-2-oxopentanoic acid + D-Amino acid (R02459, EC 2.6.1.21). Catalysed by D-alanine transaminase: dat (GYO_1258).
D-Arginine <=> 5-Guanidino-2-oxopentanoate. D-Arginine + 2-Oxo acid <=> 5-Guanidino-2-oxopentanoate + D-Amino acid (R02924, EC 2.6.1.21). Catalysed by D-alanine transaminase: dat.
L-Arginine <=> D-Arginine (R00567, EC 5.1.1.10). Catalysed by amino-acid racemase: GYO_3777.
L-Alanine <=> D-Alanine (R00401, EC 5.1.1.1). Catalysed by alanine racemase: alr (GYO_0685), yncD (GYO_2120).
D-Alanine <=> Pyruvate. D-Alanine + 2-Oxoglutarate <=> Pyruvate + D-Glutamate (R01148, EC 2.6.1.21). Catalysed by D-alanine transaminase: dat.
D-Alanine => D-Alanyl-D-alanine. ATP + 2 D-Alanine <=> ADP + Orthophosphate + D-Alanyl-D-alanine (R01150, EC 6.3.2.4). Catalysed by D-alanine-D-alanine ligase: GYO_0677.
D-Alanine <=> Pyruvate. D-Amino acid + Pyruvate <=> 2-Oxo acid + D-Alanine (R01344, EC 2.6.1.21). Catalysed by D-alanine transaminase: dat.
D-Alanine => O-D-Alanyl-poly(ribitol phosphate). ATP + D-Alanine + Poly(ribitol phosphate) <=> AMP + Diphosphate + O-D-Alanyl-poly(ribitol phosphate) (R02718, EC 6.1.1.13). Catalysed by D-alanine--poly(phosphoribitol) ligase subunit 1: dltA (GYO_4251); D-alanine--poly(phosphoribitol) ligase subunit 2: dltC (GYO_4253).
L-Glutamine <=> D-Glutamine (R00579, EC 5.1.1.10). Catalysed by amino-acid racemase: GYO_3777.
D-Glutamine => D-Glutamate. D-Glutamine + H2O <=> D-Glutamate + Ammonia (R01579, EC 3.5.1.2). Catalysed by glutaminase: GYO_0441, GYO_1825; phosphoribosylformylglycinamidine synthase subunit PurQ / glutaminase: purQ (GYO_0907).
D-Glutamate => UDP-N-acetylmuramoyl-L-alanyl-D-glutamate. ATP + UDP-N-acetylmuramoyl-L-alanine + D-Glutamate <=> ADP + Orthophosphate + UDP-N-acetylmuramoyl-L-alanyl-D-glutamate (R02783, EC 6.3.2.9). Catalysed by UDP-N-acetylmuramoylalanine--D-glutamate ligase: murD (GYO_1866).
N-Acetyl-D-glutamate <=> N-Acetyl-L-glutamate (R13097, EC 5.1.1.25). Catalysed by L-Ala-D/L-Glu epimerase / N-acetyl-D-glutamate racemase: GYO_1617.
L-Glutamate <=> D-Glutamate (R00260, EC 5.1.1.3). Catalysed by glutamate racemase: murI (GYO_3085).
L-Serine <=> D-Serine (R00589, EC 5.1.1.10). Catalysed by amino-acid racemase: GYO_3777.
D-Serine <=> Pyruvate. D-Serine <=> Pyruvate + Ammonia (R00221, EC 4.3.1.18). Catalysed by D-serine dehydratase: dsdA (GYO_2620).
L-Ornithine <=> D-Ornithine (R00672, EC 5.1.1.10). Catalysed by amino-acid racemase: GYO_3777.
D-Phenylalanine <=> Phenylpyruvate. D-Phenylalanine + 2-Oxoglutarate <=> Phenylpyruvate + D-Glutamate (R01582, EC 2.6.1.21). Catalysed by D-alanine transaminase: dat.
L-Cysteine <=> D-Cysteine (R00903, EC 5.1.1.10). Catalysed by amino-acid racemase: GYO_3777.
LL-2,6-Diaminoheptanedioate <=> meso-2,6-Diaminoheptanedioate (R02735, EC 5.1.1.7). Catalysed by diaminopimelate epimerase: dapF (GYO_3510).
meso-2,6-Diaminoheptanedioate => L-Lysine. meso-2,6-Diaminoheptanedioate <=> L-Lysine + CO2 (R00451, EC 4.1.1.20). Catalysed by diaminopimelate decarboxylase: lysA (GYO_2571).
L-Lysine <=> D-Lysine (R00460, EC 5.1.1.10). Catalysed by amino-acid racemase: GYO_3777.
D-Lysine => 6-Amino-2-oxohexanoate. D-Lysine + 2-Oxo acid <=> 6-Amino-2-oxohexanoate + D-Amino acid (R02851, EC 2.6.1.21). Catalysed by D-alanine transaminase: dat.

This pathway is D-Amino acid metabolism - Bacillus spizizenii TU-B-10.
KEGG pathway bst00470
Class: Metabolism > Metabolism of other amino acids
